Tropane, piperidine and pyridine alkaloid biosynthesis in Escherichia coli O103:H2 (strain 12009 / EHEC)
Subsystem of Path2Models BMID000000141519, a genome-scale metabolic model of Escherichia coli O103:H2 (strain 12009 / EHEC). It holds 7 reactions and 8 genes.
The model assigns no subsystems; reactions are grouped by the KEGG pathway of their KEGG reaction, so a group may be only a fragment of its pathway. Arrows are two-way because the pipeline did not curate directions.

1. L-lysine carboxy-lyase (cadaverine-forming), EC 4.1.1.18
   H(+) + L-lysinium(1+) <=> CO(2) + cadaverine  (intracellular)
   Genes: ECO103_0184 or ECO103_4883 or MetaCyc_GJA9_5067_MONOMER

2. primary-amine oxidase, EC 1.4.3.21
   H(+) + H2O + dioxygen + cadaverine <=> H(+) + NH4(+) + hydrogen peroxide + 5-aminopentanal  (intracellular)
   Genes: ECO103_1523

3. primary-amine oxidase, EC 1.4.3.21, 1.4.3.6
   H(+) + NH4(+) + 1-methylpyrrolinium + hydrogen peroxide <=> H(+) + N-methylputrescinium(2+) + dioxygen  (intracellular)
   Genes: ECO103_1523

4. L-Lysine:NAD+ 6-oxidoreductase (deaminating), EC 1.4.1.18
   H2O + L-lysinium(1+) + NAD(+) <=> H(+) + NADH(2-) + NH4(+) + allysine zwitterion  (intracellular)

5. (S)-2-Amino-6-oxohexanoate hydro-lyase (spontaneous), EC 1.4.1.18
   H(+) + H2O + L-1-piperideine-6-carboxylate <=> allysine zwitterion  (intracellular)

6. L-Phenylalanine:2-oxoglutarate aminotransferase, EC 2.6.1.1, 2.6.1.24, 2.6.1.42, 2.6.1.5, 2.6.1.57, 2.6.1.58, 2.6.1.60, 2.6.1.7, 2.6.1.9
   2-oxoglutarate + L-phenylalanine <=> keto-phenylpyruvate + L-glutamate  (intracellular)
   Genes: ECO103_4803 or ECO103_2500 or ECO103_0973 or MetaCyc_GJA9_1004_MONOMER

7. L-phenylalanine:pyruvate aminotransferase, EC 2.6.1.58
   pyruvate + L-phenylalanine <=> keto-phenylpyruvate + L-alanine zwitterion  (intracellular)
   Genes: ECO103_0973 or ECO103_2500 or ECO103_4803

Genes: ECO103_0184, ECO103_4883, MetaCyc_GJA9_5067_MONOMER, ECO103_4803, ECO103_2500, ECO103_0973, MetaCyc_GJA9_1004_MONOMER, ECO103_1523